# Cardiolipin Biosynthesis CL(a-13:0/a-21:0/a-17:0/i-15:0) (SMP0044674, PW045578)

Organism: Homo sapiens
Category: Disease

## Description
Cardiolipin (CL) is an important component of the inner mitochondrial membrane where it constitutes about 20% of the total lipid composition. It is essential for the optimal function of numerous enzymes that are involved in mitochondrial energy metabolism. (Wikipedia) Cardiolipin biosynthesis occurs mainly in the mitochondria, but there also exists an alternative synthesis route for CDP-diacylglycerol that takes place in the endoplasmic reticulum. This second route may supplement this pathway. All membrane-localized enzymes are coloured dark green in the image. First, dihydroxyacetone phosphate (or glycerone phosphate) from glycolysis is used by the cytosolic enzyme glycerol-3-phosphate dehydrogenase [NAD(+)] to synthesize sn-glycerol 3-phosphate. Second, the mitochondrial outer membrane enzyme glycerol-3-phosphate acyltransferase esterifies an acyl-group to the sn-1 position of sn-glycerol 3-phosphate to form 1-acyl-sn-glycerol 3-phosphate (lysophosphatidic acid or LPA). Third, the enzyme 1-acyl-sn-glycerol-3-phosphate acyltransferase converts LPA into phosphatidic acid (PA or 1,2-diacyl-sn-glycerol 3-phosphate) by esterifying an acyl-group to the sn-2 position of the glycerol backbone. PA is then transferred to the inner mitochondrial membrane to continue cardiolipin synthesis. Fourth, magnesium-dependent phosphatidate cytidylyltransferase catalyzes the conversion of PA into CDP-diacylglycerol. Fifth, CDP-diacylglycerol--glycerol-3-phosphate 3-phosphatidyltransferase synthesizes phosphatidylglycerophosphate (PGP). Sixth, phosphatidylglycerophosphatase and protein-tyrosine phosphatase dephosphorylates PGP to form phosphatidylglycerol (PG). Last, cardiolipin synthase catalyzes the synthesis of cardiolipin by transferring a phosphatidyl group from a second CDP-diacylglycerol to PG. It requires a divalent metal cation cofactor. Newly synthesized cardiolipins undergo remodeling, a process carried out by the enzyme tafazzin. A mutated tafazzin gene disrupts this post-synthetic remodeling and causes Barth syndrome (BTHS), an X-linked human disease (PMID: 16973164). BTHS patients seem to lack acyl specificity and consequently, many potential cardiolipin species can exist (PMID: 16226238).

## Reactions and transport
1. NADH + Dihydroxyacetone phosphate + Hydrogen Ion => NAD + Glycerol 3-phosphate; catalysed by Glycerol-3-phosphate dehydrogenase [NAD(+)], cytoplasmic (GPD1)
2. Anteisotridecanoyl-CoA + Glycerol 3-phosphate => Coenzyme A + LPA(a-13:0/0:0); catalysed by Glycerol-3-phosphate acyltransferase 1, mitochondrial (GPAM)
3. Anteisoheneicosanoyl-CoA + LPA(a-13:0/0:0) => Coenzyme A + PA(a-13:0/a-21:0); catalysed by 1-acyl-sn-glycerol-3-phosphate acyltransferase epsilon (AGPAT5)
4. Cytidine triphosphate + PA(a-13:0/a-21:0) => CDP-DG(a-13:0/a-21:0) + Pyrophosphate; catalysed by Phosphatidate cytidylyltransferase 2 (CDS2); EC 2.7.7.41
5. CDP-DG(a-13:0/a-21:0) + Glycerol 3-phosphate => Cytidine monophosphate + PGP(a-13:0/a-21:0); catalysed by CDP-diacylglycerol--glycerol-3-phosphate 3-phosphatidyltransferase, mitochondrial (PGS1); EC 2.7.8.5
6. PGP(a-13:0/a-21:0) + Water => PG(a-13:0/a-21:0) + Phosphate; catalysed by Phosphatidylglycerophosphatase and protein-tyrosine phosphatase 1 (PTPMT1)
7. CDP-DG(a-17:0/i-15:0) + PG(a-13:0/a-21:0) => Cytidine monophosphate + CL(a-13:0/a-21:0/a-17:0/i-15:0); catalysed by Cardiolipin synthase (CRLS1)

## Linked pathways
Glycolysis via Dihydroxyacetone phosphate

## Proteins
Phosphatidate cytidylyltransferase 2 (CDS2, O95674); Cardiolipin synthase (CRLS1, Q9UJA2); CDP-diacylglycerol--glycerol-3-phosphate 3-phosphatidyltransferase, mitochondrial (PGS1, Q32NB8); Glycerol-3-phosphate acyltransferase 1, mitochondrial (GPAM, Q9HCL2); Glycerol-3-phosphate dehydrogenase [NAD(+)], cytoplasmic (GPD1, P21695); Phosphatidylglycerophosphatase and protein-tyrosine phosphatase 1 (PTPMT1, Q8WUK0); 1-acyl-sn-glycerol-3-phosphate acyltransferase epsilon (AGPAT5, Q9NUQ2)

## Metabolites
Anteisoheneicosanoyl-CoA; Anteisotridecanoyl-CoA; CDP-DG(a-13:0/a-21:0); CDP-DG(a-17:0/i-15:0); CL(a-13:0/a-21:0/a-17:0/i-15:0); Coenzyme A; Cytidine monophosphate; Cytidine triphosphate; Dihydroxyacetone phosphate; Glycerol 3-phosphate; Hydrogen Ion; LPA(a-13:0/0:0); NAD; NADH; PA(a-13:0/a-21:0); PG(a-13:0/a-21:0); PGP(a-13:0/a-21:0); Phosphate; Pyrophosphate; Water

## References
PMID 16678169, PMID 21173190, PMID 22409430, PMID 18238778, PMID 16460752, PMID 24549054, PMID 7772607, PMID 14702039, PMID 17974005